AGORA2 Bacteroides sartorii dnLKV3: Fructose and mannose metabolism
Organism: Bacteroides sartorii dnLKV3
15 reactions and 22 genes.

reaction | equation | compartment | EC | gene rule | PMID
D-Fructose 1-Phosphate D-Glyceraldehyde-3-Phosphate-Lyase | D-Fructose 1-phosphate <-> Dihydroxyacetone phosphate + D-Glyceraldehyde | cytosol | 4.1.2.13 | C802_RS13495 | -
Rhamnulose-1-phosphate aldolase | L-Rhamnulose 1-phosphate <-> Dihydroxyacetone phosphate + (S)-lactaldehyde | cytosol | 4.1.2.19 | C802_RS17005 | -
L-fucose isomerase | L-fucose <-> L-fuculose | cytosol | 5.3.1.25 | C802_RS18155 | -
mannose-1-phosphate guanylyltransferase | GTP + H+ + D-Mannose 1-phosphate -> GDP-alpha-D-mannose(2-) + Diphosphate | cytosol | 2.7.7.13 | C802_RS17810 | -
GDP-D-Mannose Dehydratase | GDP-alpha-D-mannose(2-) -> GDP-4-dehydro-6-deoxy-alpha-D-mannose(2-) + H2O | cytosol | 4.2.1.47 | C802_RS07815 | -
GDP-L-Fucose Synthase | GDP-4-dehydro-6-deoxy-alpha-D-mannose(2-) + H+ + NADPH -> GDP-L-fucose(2-) + NADP+ | cytosol | 1.1.1.271 | C802_RS07810 | -
Mannose-1-Phosphate Guanylyltransferase (GDP) | GDP + H+ + D-Mannose 1-phosphate -> GDP-alpha-D-mannose(2-) + phosphate | cytosol | 2.7.7.22 | C802_RS07820 | -
Alpha-galactosidase (EC 3.2.1.22) | H2O + mannotriose (beta-1,4) <-> D-Galactose + Melibiose | cytosol | 3.2.1.22 | C802_RS19385 or C802_RS14220 or C802_RS11985 or C802_RS02930 or C802_RS05305 or C802_RS17345 or C802_RS17315 | -
Phosphomannomutase | D-Mannose 1-phosphate <-> D-Mannose 6-phosphate | cytosol | 5.4.2.8 | C802_RS04925 | -
Mannose-6-Phosphate Isomerase | D-Mannose 6-phosphate <-> D-Fructose 6-phosphate | cytosol | 5.3.1.8 | C802_RS00935 | -
L-rhamnose isomerase | L-Rhamnose <-> L-Rhamnulose | cytosol | 5.3.1.14 | C802_RS16995 | -
rhamnulokinase | ATP + L-Rhamnulose -> ADP + H+ + L-Rhamnulose 1-phosphate | cytosol | 2.7.1.5 | C802_RS16990 | -
D-Sorbitol Dehydrogenase (D-Fructose Producing) | NAD+ + D-glucitol -> D-Fructose + H+ + NADH | cytosol | 1.1.1.14, 1.1.1.15 | C802_RS04705 | -
Hexokinase (D-Fructose:ATP) | ATP + D-Fructose -> ADP + D-Fructose 6-phosphate + H+ | cytosol | 2.7.1.1, 2.7.1.4 | C802_RS18695 or C802_RS13455 | -
xylose isomerase | D-glucose <-> D-Fructose | cytosol | 5.3.1.5 | C802_RS07850 | -

Genes: C802_RS13495, C802_RS18155, C802_RS07810, C802_RS07815, C802_RS18695, C802_RS13455, C802_RS17810, C802_RS07820, C802_RS00935, C802_RS19385, C802_RS14220, C802_RS11985, C802_RS02930, C802_RS05305, C802_RS17345, C802_RS17315, C802_RS04925, C802_RS16995, C802_RS16990, C802_RS17005, C802_RS04705, C802_RS07850